SRR9220534.asm1 (Gibbons-Lab/2021_microbiome_course_data): Terpenoid backbone biosynthesis
Organism: an organism or community that the file does not name
6 reactions and 4 genes.
The model file names no subsystems; reactions are grouped by the subsystem or pathway that their identifiers have in BiGG, VMH, KEGG or MetaCyc, so a group may be only a fragment of its pathway.

reaction | equation | compartment | EC | gene rule | PMID
MECDPDH4E | 2-C-methyl-D-erythritol 2,4-cyclodiphosphate + Reduced ferredoxin + H+ ⇌ Oxidized ferredoxin + 1-hydroxy-2-methyl-2-(E)-butenyl 4-diphosphate + H2O | cytosol | - | k141_64_253 | -
1-hydroxy-2-methyl-2-(E)-butenyl 4-diphosphate reductase (dmpp) | 1-hydroxy-2-methyl-2-(E)-butenyl 4-diphosphate + H+ + NADPH → Dimethylallyl diphosphate + H2O + NADP+ | cytosol | 1.17.1.2 | k141_75_168 | -
1-hydroxy-2-methyl-2-(E)-butenyl 4-diphosphate reductase (ipdp) | 1-hydroxy-2-methyl-2-(E)-butenyl 4-diphosphate + H+ + NADPH → H2O + Isopentenyl diphosphate + NADP+ | cytosol | 1.17.1.2 | k141_75_168 | -
Geranylgeranyltranstransferase | Geranylgeranyl diphosphate + Isopentenyl diphosphate → All trans Pentaprenyl diphosphate + Diphosphate | cytosol | 2.5.1.81 | k141_105_73 or k141_99_80 | -
Trans pentaprenyltranstransferase | Isopentenyl diphosphate + All trans Pentaprenyl diphosphate → All trans Hexaprenyl diphosphate + Diphosphate | cytosol | 2.5.1.- | k141_99_80 | -
2C-methyl-D-erythritol 2,4 cyclodiphosphate dehydratase | 2-C-methyl-D-erythritol 2,4-cyclodiphosphate + NADPH → 1-hydroxy-2-methyl-2-(E)-butenyl 4-diphosphate + H2O + NADP+ | cytosol | - | k141_64_253 | -

Genes: k141_75_168, k141_105_73, k141_99_80, k141_64_253